One subsystem of modelPP_galactosidase (edkerk/pcSecYeastSpecies), a genome-scale metabolic model of Komagataella phaffii GS115: 6212 reactions and 186 genes (part 10 of 29).
The model file names no subsystems; reactions are grouped by the subsystem or pathway that their identifiers have in BiGG, VMH, KEGG or MetaCyc, so a group may be only a fragment of its pathway.

2141. export PAS_chr1-4_0538 subunit from p
   PAS_chr1-4_0538_subunit [peroxisome] → PAS_chr1-4_0538_subunit [cytoplasm]

2142. export PAS_chr1-4_0538 subunit from p
   PAS_chr1-4_0538_subunit [peroxisome] → PAS_chr1-4_0538_subunit [cytoplasm]

2143. Importing PAS_chr1-4_0558 into m
   PAS_chr1-4_0558_peptide [cytoplasm] → PAS_chr1-4_0558_peptide [mitochondrion]

2144. export PAS_chr1-4_0558 subunit from m
   PAS_chr1-4_0558_subunit [mitochondrion] → PAS_chr1-4_0558_subunit [cytoplasm]

2145. export PAS_chr1-4_0558 subunit from m
   PAS_chr1-4_0558_subunit [mitochondrion] → PAS_chr1-4_0558_subunit [cytoplasm]

2146. Importing PAS_chr1-4_0570 into vm
   PAS_chr1-4_0570_peptide [cytoplasm] → PAS_chr1-4_0570_peptide [vacuolar membrane]

2147. export PAS_chr1-4_0570 subunit from vm
   PAS_chr1-4_0570_subunit [vacuolar membrane] → PAS_chr1-4_0570_subunit [cytoplasm]

2148. export PAS_chr1-4_0570 subunit from vm
   PAS_chr1-4_0570_subunit [vacuolar membrane] → PAS_chr1-4_0570_subunit [cytoplasm]

2149. Importing PAS_chr1-4_0575 into m
   PAS_chr1-4_0575_peptide [cytoplasm] → PAS_chr1-4_0575_peptide [mitochondrion]

2150. export PAS_chr1-4_0575 subunit from m
   PAS_chr1-4_0575_subunit [mitochondrion] → PAS_chr1-4_0575_subunit [cytoplasm]

2151. export PAS_chr1-4_0575 subunit from m
   PAS_chr1-4_0575_subunit [mitochondrion] → PAS_chr1-4_0575_subunit [cytoplasm]

2152. Importing PAS_chr1-4_0593 into m
   PAS_chr1-4_0593_peptide [cytoplasm] → PAS_chr1-4_0593_peptide [mitochondrion]

2153. export PAS_chr1-4_0593 subunit from m
   PAS_chr1-4_0593_subunit [mitochondrion] → PAS_chr1-4_0593_subunit [cytoplasm]

2154. export PAS_chr1-4_0593 subunit from m
   PAS_chr1-4_0593_subunit [mitochondrion] → PAS_chr1-4_0593_subunit [cytoplasm]

2155. PAS_chr1-4_0601_Post_translation_PSTA_sec_BIP_NEFS_complex
   14 H2O [cytoplasm] + 14 ATP [cytoplasm] + PAS_chr1-4_0601_translocate_3 [cytoplasm] → 14 H+ [cytoplasm] + 14 Phosphate [cytoplasm] + 14 ADP [cytoplasm] + PAS_chr1-4_0601 [endoplasmic reticulum]

2156. PAS_chr1-4_0601_Signal peptidase
   H2O [cytoplasm] + PAS_chr1-4_0601_translocate_3 [cytoplasm] → PAS_chr1-4_0601 [endoplasmic reticulum] + PAS_chr1-4_0601_sp [endoplasmic reticulum]

2157. PAS_chr1-4_0601_export sp to cytosol
   PAS_chr1-4_0601_sp [endoplasmic reticulum] → PAS_chr1-4_0601_sp [cytoplasm]

2158. PAS_chr1-4_0601_M9_Survaliancecplx formation of misfoled protein_Yos9p_Hrd1p_Hrd3p
   8 Ubiquitin_for_Transfer [cytoplasm] + PAS_chr1-4_0601_M9_misf_G5 [endoplasmic reticulum] → 8 Ubiquitin [cytoplasm] + PAS_chr1-4_0601_M9_misf_G6 [cytoplasm]

2159. PAS chr1-4 0601 M9 ERAD sec Dsk2p Rad23p Png1p Uba1p complex
   PAS_chr1-4_0601_M9_misf_G6 [cytoplasm] → 2 N-Acetyl-D-glucosamine 1-phosphate [cytoplasm] + 7 D-Mannose [endoplasmic reticulum] + PAS_chr1-4_0601_misfolding [cytoplasm]

2160. PAS_chr1-4_0601_M8_COPII_common_ERGLA_Sec12p_Sar1p_Sec23p_Sec24p_Erv29p COPII formation
   PAS_chr1-4_0601_M8_COP_coated [endoplasmic reticulum] → PAS_chr1-4_0601_M8_COP_coated [cytoplasm]

2161. PAS_chr1-4_0601_M8_COPII_common_ERGLA_Ypt1p_Uso1p_bug1p_Bet3p_Bet5p_Trs20p_Trs23p_Trs31p_Trs33p COPII fusion
   H2O [cytoplasm] + GTP [cytoplasm] + PAS_chr1-4_0601_M8_COP_coated [cytoplasm] → H+ [cytoplasm] + Phosphate [cytoplasm] + GDP [cytoplasm] + PAS_chr1-4_0601_M8 [Golgi]

2162. PAS chr1-4 0601 M8 GNG G4 mature LDSV Arf1p Sec3p Sec5p Sec6p Sec8p Sec10p Sec15p Exo70p Exo84p Sec4p Chc1p Clc1p
   H2O [cytoplasm] + GTP [cytoplasm] + PAS_chr1-4_0601_M8_GNG_G4_mature [Golgi] → H+ [cytoplasm] + Phosphate [cytoplasm] + GDP [cytoplasm] + PAS_chr1-4_0601_folding [cell envelope]

2163. ARGt2r_no_1_fwd_complex_formation
   PAS_chr1-4_0601_folding [cell envelope] → ARGt2r_no_1_fwd_complex [cytoplasm]

2164. ARGt2r_no_1_rvs_complex_formation
   PAS_chr1-4_0601_folding [cell envelope] → ARGt2r_no_1_rvs_complex [cytoplasm]

2165. ASPt2r_no_2_fwd_complex_formation
   PAS_chr1-4_0601_folding [cell envelope] → ASPt2r_no_2_fwd_complex [cytoplasm]

2166. ASPt2r_no_2_rvs_complex_formation
   PAS_chr1-4_0601_folding [cell envelope] → ASPt2r_no_2_rvs_complex [cytoplasm]

2167. GLUt2r_no_3_fwd_complex_formation
   PAS_chr1-4_0601_folding [cell envelope] → GLUt2r_no_3_fwd_complex [cytoplasm]

2168. GLUt2r_no_3_rvs_complex_formation
   PAS_chr1-4_0601_folding [cell envelope] → GLUt2r_no_3_rvs_complex [cytoplasm]

2169. ORNt2r_no_2_fwd_complex_formation
   PAS_chr1-4_0601_folding [cell envelope] → ORNt2r_no_2_fwd_complex [cytoplasm]

2170. ORNt2r_no_2_rvs_complex_formation
   PAS_chr1-4_0601_folding [cell envelope] → ORNt2r_no_2_rvs_complex [cytoplasm]

2171. SERt2r_no_4_fwd_complex_formation
   PAS_chr1-4_0601_folding [cell envelope] → SERt2r_no_4_fwd_complex [cytoplasm]

2172. SERt2r_no_4_rvs_complex_formation
   PAS_chr1-4_0601_folding [cell envelope] → SERt2r_no_4_rvs_complex [cytoplasm]

2173. Importing PAS_chr1-4_0615 into m
   PAS_chr1-4_0615_peptide [cytoplasm] → PAS_chr1-4_0615_peptide [mitochondrion]

2174. export PAS_chr1-4_0615 subunit from m
   PAS_chr1-4_0615_subunit [mitochondrion] → PAS_chr1-4_0615_subunit [cytoplasm]

2175. export PAS_chr1-4_0615 subunit from m
   PAS_chr1-4_0615_subunit [mitochondrion] → PAS_chr1-4_0615_subunit [cytoplasm]

2176. PAS_chr1-4_0617_Post_translation_PSTA_sec_BIP_NEFS_complex
   15 H2O [cytoplasm] + 15 ATP [cytoplasm] + PAS_chr1-4_0617_translocate_3 [cytoplasm] → 15 H+ [cytoplasm] + 15 Phosphate [cytoplasm] + 15 ADP [cytoplasm] + PAS_chr1-4_0617 [endoplasmic reticulum]

2177. PAS_chr1-4_0617_Signal peptidase
   H2O [cytoplasm] + PAS_chr1-4_0617_translocate_3 [cytoplasm] → PAS_chr1-4_0617 [endoplasmic reticulum] + PAS_chr1-4_0617_sp [endoplasmic reticulum]

2178. PAS_chr1-4_0617_export sp to cytosol
   PAS_chr1-4_0617_sp [endoplasmic reticulum] → PAS_chr1-4_0617_sp [cytoplasm]

2179. PAS chr1-4 0617 M9 ERADM sec Sbh1p Sss1p Ssh1p Cdc48p Ubx2p Ufd1p Npl4p complex
   8 Ubiquitin_for_Transfer [cytoplasm] + PAS_chr1-4_0617_M9_misf_G5 [endoplasmic reticulum] → 8 Ubiquitin [cytoplasm] + PAS_chr1-4_0617_M9_misf_G6 [cytoplasm]

2180. PAS chr1-4 0617 M9 ERAD sec Dsk2p Rad23p Png1p Uba1p complex
   PAS_chr1-4_0617_M9_misf_G6 [cytoplasm] → 2 N-Acetyl-D-glucosamine 1-phosphate [cytoplasm] + 7 D-Mannose [endoplasmic reticulum] + PAS_chr1-4_0617_misfolding [cytoplasm]

2181. PAS_chr1-4_0617_M8_COPII_common_ERGLA_Sec12p_Sar1p_Sec23p_Sec24p_Erv29p COPII formation
   PAS_chr1-4_0617_M8_COP_coated [endoplasmic reticulum] → PAS_chr1-4_0617_M8_COP_coated [cytoplasm]

2182. PAS_chr1-4_0617_M8_COPII_common_ERGLA_Ypt1p_Uso1p_bug1p_Bet3p_Bet5p_Trs20p_Trs23p_Trs31p_Trs33p COPII fusion
   H2O [cytoplasm] + GTP [cytoplasm] + PAS_chr1-4_0617_M8_COP_coated [cytoplasm] → H+ [cytoplasm] + Phosphate [cytoplasm] + GDP [cytoplasm] + PAS_chr1-4_0617_M8 [Golgi]

2183. PAS chr1-4 0617 M8 GNG G4 mature GLER COPI formation Arf1p Gea2p Rer1p Erd2p Cop1p Sec26p Sec27p Sec21p Ret2p Sec28p Ret3p
   2 H2O [cytoplasm] + 2 GTP [cytoplasm] + PAS_chr1-4_0617_M8_GNG_G4_mature [Golgi] → 2 H+ [cytoplasm] + 2 Phosphate [cytoplasm] + 2 GDP [cytoplasm] + PAS_chr1-4_0617_M8_GNG_G4_mature_COPI_G1 [cytoplasm]

2184. PAS chr1-4 0617 M8 GNG G4 mature GLER COPI uncoating and fission Rer1p Ret2p Cop1p Sec27p Sec21p Bet1p
   PAS_chr1-4_0617_M8_GNG_G4_mature_COPI_G1 [cytoplasm] → PAS_chr1-4_0617_mature [endoplasmic reticulum]

2185. PAS_chr1-4_0617_M8_GNG_G4_mature_GLER3_final demand
   PAS_chr1-4_0617_mature [endoplasmic reticulum] → PAS_chr1-4_0617_folding [endoplasmic reticulum membrane]

2186. PI34BP4P_PP_no_1_fwd_complex_formation
   PAS_chr1-4_0617_folding [endoplasmic reticulum membrane] → PI34BP4P_PP_no_1_fwd_complex [cytoplasm]

2187. PI35BP5P_PP_no_1_fwd_complex_formation
   PAS_chr1-4_0617_folding [endoplasmic reticulum membrane] → PI35BP5P_PP_no_1_fwd_complex [cytoplasm]

2188. PI4PP_no_1_fwd_complex_formation
   PAS_chr1-4_0617_folding [endoplasmic reticulum membrane] → PI4PP_no_1_fwd_complex [cytoplasm]

2189. PI1456PP_no_1_fwd_complex_formation
   PAS_chr1-4_0617_folding [endoplasmic reticulum membrane] → PI1456PP_no_1_fwd_complex [cytoplasm]

2190. PAS_chr1-4_0619_Post_translation_PSTA_sec_BIP_NEFS_complex
   38 H2O [cytoplasm] + 38 ATP [cytoplasm] + PAS_chr1-4_0619_translocate_3 [cytoplasm] → 38 H+ [cytoplasm] + 38 Phosphate [cytoplasm] + 38 ADP [cytoplasm] + PAS_chr1-4_0619 [endoplasmic reticulum]

2191. PAS_chr1-4_0619_Signal peptidase
   H2O [cytoplasm] + PAS_chr1-4_0619_translocate_3 [cytoplasm] → PAS_chr1-4_0619 [endoplasmic reticulum] + PAS_chr1-4_0619_sp [endoplasmic reticulum]

2192. PAS_chr1-4_0619_export sp to cytosol
   PAS_chr1-4_0619_sp [endoplasmic reticulum] → PAS_chr1-4_0619_sp [cytoplasm]

2193. PAS_chr1-4_0619_M9_Survaliancecplx formation of misfoled protein_Yos9p_Hrd1p_Hrd3p
   8 Ubiquitin_for_Transfer [cytoplasm] + PAS_chr1-4_0619_M9_misf_G5 [endoplasmic reticulum] → 8 Ubiquitin [cytoplasm] + PAS_chr1-4_0619_M9_misf_G6 [cytoplasm]

2194. PAS chr1-4 0619 M9 ERAD sec Dsk2p Rad23p Png1p Uba1p complex
   PAS_chr1-4_0619_M9_misf_G6 [cytoplasm] → 4 N-Acetyl-D-glucosamine 1-phosphate [cytoplasm] + 14 D-Mannose [endoplasmic reticulum] + PAS_chr1-4_0619_misfolding [cytoplasm]

2195. PAS_chr1-4_0619_M8_COPII_common_ERGLA_Sec12p_Sar1p_Sec23p_Sec24p_Erv29p COPII formation
   PAS_chr1-4_0619_M8_COP_coated [endoplasmic reticulum] → PAS_chr1-4_0619_M8_COP_coated [cytoplasm]

2196. PAS_chr1-4_0619_M8_COPII_common_ERGLA_Ypt1p_Uso1p_bug1p_Bet3p_Bet5p_Trs20p_Trs23p_Trs31p_Trs33p COPII fusion
   H2O [cytoplasm] + GTP [cytoplasm] + PAS_chr1-4_0619_M8_COP_coated [cytoplasm] → H+ [cytoplasm] + Phosphate [cytoplasm] + GDP [cytoplasm] + PAS_chr1-4_0619_M8 [Golgi]

2197. PAS chr1-4 0619 M8 GNG G4 mature LDSV Arf1p Sec3p Sec5p Sec6p Sec8p Sec10p Sec15p Exo70p Exo84p Sec4p Chc1p Clc1p
   H2O [cytoplasm] + GTP [cytoplasm] + PAS_chr1-4_0619_M8_GNG_G4_mature [Golgi] → H+ [cytoplasm] + Phosphate [cytoplasm] + GDP [cytoplasm] + PAS_chr1-4_0619_folding [cell envelope]

2198. GTHRDabcv_no_1_fwd_complex_formation
   PAS_chr1-4_0619_folding [cell envelope] → GTHRDabcv_no_1_fwd_complex [cytoplasm]

2199. Importing PAS_chr1-4_0632 into m
   PAS_chr1-4_0632_peptide [cytoplasm] → PAS_chr1-4_0632_peptide [mitochondrion]

2200. export PAS_chr1-4_0632 subunit from m
   PAS_chr1-4_0632_subunit [mitochondrion] → PAS_chr1-4_0632_subunit [cytoplasm]

2201. export PAS_chr1-4_0632 subunit from m
   PAS_chr1-4_0632_subunit [mitochondrion] → PAS_chr1-4_0632_subunit [cytoplasm]

2202. Importing PAS_chr1-4_0645 into n
   PAS_chr1-4_0645_peptide [cytoplasm] → PAS_chr1-4_0645_peptide [nucleus]

2203. export PAS_chr1-4_0645 subunit from n
   PAS_chr1-4_0645_subunit [nucleus] → PAS_chr1-4_0645_subunit [cytoplasm]

2204. export PAS_chr1-4_0645 subunit from n
   PAS_chr1-4_0645_subunit [nucleus] → PAS_chr1-4_0645_subunit [cytoplasm]

2205. Importing PAS_chr1-4_0663 into p
   PAS_chr1-4_0663_peptide [cytoplasm] → PAS_chr1-4_0663_peptide [peroxisome]

2206. export PAS_chr1-4_0663 subunit from p
   PAS_chr1-4_0663_subunit [peroxisome] → PAS_chr1-4_0663_subunit [cytoplasm]

2207. export PAS_chr1-4_0663 subunit from p
   PAS_chr1-4_0663_subunit [peroxisome] → PAS_chr1-4_0663_subunit [cytoplasm]

2208. PAS_chr1-4_0673_Post_translation_PSTA_sec_BIP_NEFS_complex
   7 H2O [cytoplasm] + 7 ATP [cytoplasm] + PAS_chr1-4_0673_translocate_3 [cytoplasm] → 7 H+ [cytoplasm] + 7 Phosphate [cytoplasm] + 7 ADP [cytoplasm] + PAS_chr1-4_0673 [endoplasmic reticulum]

2209. PAS_chr1-4_0673_Signal peptidase
   H2O [cytoplasm] + PAS_chr1-4_0673_translocate_3 [cytoplasm] → PAS_chr1-4_0673 [endoplasmic reticulum] + PAS_chr1-4_0673_sp [endoplasmic reticulum]

2210. PAS_chr1-4_0673_export sp to cytosol
   PAS_chr1-4_0673_sp [endoplasmic reticulum] → PAS_chr1-4_0673_sp [cytoplasm]

2211. PAS_chr1-4_0673_ERADM_sec_Sbh1p_Sss1p_Ssh1p_Cdc48p_Ubx2p_Ufd1p_Npl4p_complex
   8 Ubiquitin_for_Transfer [cytoplasm] + PAS_chr1-4_0673_misf_G5 [endoplasmic reticulum] → 8 Ubiquitin [cytoplasm] + PAS_chr1-4_0673_misf_G6 [cytoplasm]

2212. PAS_chr1-4_0673_COPII_common_ERGLA_Sec12p_Sar1p_Sec23p_Sec24p_Erv29p COPII formation
   PAS_chr1-4_0673_COP_coated [endoplasmic reticulum] → PAS_chr1-4_0673_COP_coated [cytoplasm]

2213. PAS_chr1-4_0673_COPII_common_ERGLA_Ypt1p_Uso1p_bug1p_Bet3p_Bet5p_Trs20p_Trs23p_Trs31p_Trs33p COPII fusion
   H2O [cytoplasm] + GTP [cytoplasm] + PAS_chr1-4_0673_COP_coated [cytoplasm] → H+ [cytoplasm] + Phosphate [cytoplasm] + GDP [cytoplasm] + PAS_chr1-4_0673 [Golgi]

2214. PAS chr1-4 0673 mature GLER COPI formation Arf1p Gea2p Rer1p Erd2p Cop1p Sec26p Sec27p Sec21p Ret2p Sec28p Ret3p
   2 H2O [cytoplasm] + 2 GTP [cytoplasm] + PAS_chr1-4_0673_mature [Golgi] → 2 H+ [cytoplasm] + 2 Phosphate [cytoplasm] + 2 GDP [cytoplasm] + PAS_chr1-4_0673_mature_COPI_G1 [cytoplasm]

2215. PAS chr1-4 0673 mature GLER COPI uncoating and fission Rer1p Ret2p Cop1p Sec27p Sec21p Bet1p
   PAS_chr1-4_0673_mature_COPI_G1 [cytoplasm] → PAS_chr1-4_0673_mature [endoplasmic reticulum]

2216. PAS_chr1-4_0673_mature_GLER3_final demand
   PAS_chr1-4_0673_mature [endoplasmic reticulum] → PAS_chr1-4_0673_folding [endoplasmic reticulum membrane]

2217. DEDOLS_no_1_fwd_complex_formation
   PAS_chr1-4_0673_folding [endoplasmic reticulum membrane] → DEDOLS_no_1_fwd_complex [cytoplasm]

2218. DEDOLS_no_1_rvs_complex_formation
   PAS_chr1-4_0673_folding [endoplasmic reticulum membrane] → DEDOLS_no_1_rvs_complex [cytoplasm]

2219. 3OASTO_no_1_fwd_complex_formation
   PAS_chr1-4_0673_folding [endoplasmic reticulum membrane] → 3OASTO_no_1_fwd_complex [cytoplasm]

2220. 3OASTO_no_1_rvs_complex_formation
   PAS_chr1-4_0673_folding [endoplasmic reticulum membrane] → 3OASTO_no_1_rvs_complex [cytoplasm]

2221. Importing PAS_chr1-4_0675 into m
   PAS_chr1-4_0675_peptide [cytoplasm] → PAS_chr1-4_0675_peptide [mitochondrion]

2222. export PAS_chr1-4_0675 subunit from m
   PAS_chr1-4_0675_subunit [mitochondrion] → PAS_chr1-4_0675_subunit [cytoplasm]

2223. export PAS_chr1-4_0675 subunit from m
   PAS_chr1-4_0675_subunit [mitochondrion] → PAS_chr1-4_0675_subunit [cytoplasm]

2224. PAS_chr1-4_0685_Post_translation_PSTA_sec_BIP_NEFS_complex
   19 H2O [cytoplasm] + 19 ATP [cytoplasm] + PAS_chr1-4_0685_translocate_3 [cytoplasm] → 19 H+ [cytoplasm] + 19 Phosphate [cytoplasm] + 19 ADP [cytoplasm] + PAS_chr1-4_0685 [endoplasmic reticulum]

2225. PAS_chr1-4_0685_Signal peptidase
   H2O [cytoplasm] + PAS_chr1-4_0685_translocate_3 [cytoplasm] → PAS_chr1-4_0685 [endoplasmic reticulum] + PAS_chr1-4_0685_sp [endoplasmic reticulum]

2226. PAS_chr1-4_0685_export sp to cytosol
   PAS_chr1-4_0685_sp [endoplasmic reticulum] → PAS_chr1-4_0685_sp [cytoplasm]

2227. PAS chr1-4 0685 M9 ERADM sec Sbh1p Sss1p Ssh1p Cdc48p Ubx2p Ufd1p Npl4p complex
   8 Ubiquitin_for_Transfer [cytoplasm] + PAS_chr1-4_0685_M9_misf_G5 [endoplasmic reticulum] → 8 Ubiquitin [cytoplasm] + PAS_chr1-4_0685_M9_misf_G6 [cytoplasm]

2228. PAS chr1-4 0685 M9 ERAD sec Dsk2p Rad23p Png1p Uba1p complex
   PAS_chr1-4_0685_M9_misf_G6 [cytoplasm] → 2 N-Acetyl-D-glucosamine 1-phosphate [cytoplasm] + 7 D-Mannose [endoplasmic reticulum] + PAS_chr1-4_0685_misfolding [cytoplasm]

2229. PAS_chr1-4_0685_M8_COPII_common_ERGLA_Sec12p_Sar1p_Sec23p_Sec24p_Erv29p COPII formation
   PAS_chr1-4_0685_M8_COP_coated [endoplasmic reticulum] → PAS_chr1-4_0685_M8_COP_coated [cytoplasm]

2230. PAS_chr1-4_0685_M8_COPII_common_ERGLA_Ypt1p_Uso1p_bug1p_Bet3p_Bet5p_Trs20p_Trs23p_Trs31p_Trs33p COPII fusion
   H2O [cytoplasm] + GTP [cytoplasm] + PAS_chr1-4_0685_M8_COP_coated [cytoplasm] → H+ [cytoplasm] + Phosphate [cytoplasm] + GDP [cytoplasm] + PAS_chr1-4_0685_M8 [Golgi]

2231. PAS chr1-4 0685 M8 GNG G4 mature GLER COPI formation Arf1p Gea2p Rer1p Erd2p Cop1p Sec26p Sec27p Sec21p Ret2p Sec28p Ret3p
   2 H2O [cytoplasm] + 2 GTP [cytoplasm] + PAS_chr1-4_0685_M8_GNG_G4_mature [Golgi] → 2 H+ [cytoplasm] + 2 Phosphate [cytoplasm] + 2 GDP [cytoplasm] + PAS_chr1-4_0685_M8_GNG_G4_mature_COPI_G1 [cytoplasm]

2232. PAS chr1-4 0685 M8 GNG G4 mature GLER COPI uncoating and fission Rer1p Ret2p Cop1p Sec27p Sec21p Bet1p
   PAS_chr1-4_0685_M8_GNG_G4_mature_COPI_G1 [cytoplasm] → PAS_chr1-4_0685_mature [endoplasmic reticulum]

2233. PAS_chr1-4_0685_M8_GNG_G4_mature_GLER3_final demand
   PAS_chr1-4_0685_mature [endoplasmic reticulum] → PAS_chr1-4_0685_folding [endoplasmic reticulum membrane]

2234. PAS_chr1-4_0696_Post_translation_PSTA_sec_BIP_NEFS_complex
   15 H2O [cytoplasm] + 15 ATP [cytoplasm] + PAS_chr1-4_0696_translocate_3 [cytoplasm] → 15 H+ [cytoplasm] + 15 Phosphate [cytoplasm] + 15 ADP [cytoplasm] + PAS_chr1-4_0696 [endoplasmic reticulum]

2235. PAS_chr1-4_0696_Signal peptidase
   H2O [cytoplasm] + PAS_chr1-4_0696_translocate_3 [cytoplasm] → PAS_chr1-4_0696 [endoplasmic reticulum] + PAS_chr1-4_0696_sp [endoplasmic reticulum]

2236. PAS_chr1-4_0696_export sp to cytosol
   PAS_chr1-4_0696_sp [endoplasmic reticulum] → PAS_chr1-4_0696_sp [cytoplasm]

2237. PAS_chr1-4_0696_M9_Survaliancecplx formation of misfoled protein_Yos9p_Hrd1p_Hrd3p
   8 Ubiquitin_for_Transfer [cytoplasm] + PAS_chr1-4_0696_M9_misf_G5 [endoplasmic reticulum] → 8 Ubiquitin [cytoplasm] + PAS_chr1-4_0696_M9_misf_G6 [cytoplasm]

2238. PAS chr1-4 0696 M9 ERAD sec Dsk2p Rad23p Png1p Uba1p complex
   PAS_chr1-4_0696_M9_misf_G6 [cytoplasm] → 2 N-Acetyl-D-glucosamine 1-phosphate [cytoplasm] + 7 D-Mannose [endoplasmic reticulum] + PAS_chr1-4_0696_misfolding [cytoplasm]

2239. PAS_chr1-4_0696_M8_COPII_common_ERGLA_Sec12p_Sar1p_Sec23p_Sec24p_Erv29p COPII formation
   PAS_chr1-4_0696_M8_COP_coated [endoplasmic reticulum] → PAS_chr1-4_0696_M8_COP_coated [cytoplasm]

2240. PAS_chr1-4_0696_M8_COPII_common_ERGLA_Ypt1p_Uso1p_bug1p_Bet3p_Bet5p_Trs20p_Trs23p_Trs31p_Trs33p COPII fusion
   H2O [cytoplasm] + GTP [cytoplasm] + PAS_chr1-4_0696_M8_COP_coated [cytoplasm] → H+ [cytoplasm] + Phosphate [cytoplasm] + GDP [cytoplasm] + PAS_chr1-4_0696_M8 [Golgi]

2241. PAS chr1-4 0696 M8 GNG G4 mature transportFromGolgiToOthercompartment
   PAS_chr1-4_0696_M8_GNG_G4_mature [Golgi] → PAS_chr1-4_0696_folding [Golgi membrane]

2242. BMTer_no_13_fwd_complex_formation
   PAS_chr1-4_0696_folding [Golgi membrane] → BMTer_no_13_fwd_complex [cytoplasm]

2243. GPIMTer_no_12_fwd_complex_formation
   PAS_chr1-4_0696_folding [Golgi membrane] → GPIMTer_no_12_fwd_complex [cytoplasm]

2244. H5MTer_no_12_fwd_complex_formation
   PAS_chr1-4_0696_folding [Golgi membrane] → H5MTer_no_12_fwd_complex [cytoplasm]

2245. H6MTer_no_13_fwd_complex_formation
   PAS_chr1-4_0696_folding [Golgi membrane] → H6MTer_no_13_fwd_complex [cytoplasm]

2246. H6MTer_no_13_rvs_complex_formation
   PAS_chr1-4_0696_folding [Golgi membrane] → H6MTer_no_13_rvs_complex [cytoplasm]

2247. Importing PAS_chr1-4_0703 into n
   PAS_chr1-4_0703_peptide [cytoplasm] → PAS_chr1-4_0703_peptide [nucleus]

2248. export PAS_chr1-4_0703 subunit from n
   PAS_chr1-4_0703_subunit [nucleus] → PAS_chr1-4_0703_subunit [cytoplasm]

2249. export PAS_chr1-4_0703 subunit from n
   PAS_chr1-4_0703_subunit [nucleus] → PAS_chr1-4_0703_subunit [cytoplasm]

2250. PAS_chr2-1_0049_Post_translation_PSTA_sec_BIP_NEFS_complex
   15 H2O [cytoplasm] + 15 ATP [cytoplasm] + PAS_chr2-1_0049_translocate_3 [cytoplasm] → 15 H+ [cytoplasm] + 15 Phosphate [cytoplasm] + 15 ADP [cytoplasm] + PAS_chr2-1_0049 [endoplasmic reticulum]

2251. PAS_chr2-1_0049_Signal peptidase
   H2O [cytoplasm] + PAS_chr2-1_0049_translocate_3 [cytoplasm] → PAS_chr2-1_0049 [endoplasmic reticulum] + PAS_chr2-1_0049_sp [endoplasmic reticulum]

2252. PAS_chr2-1_0049_export sp to cytosol
   PAS_chr2-1_0049_sp [endoplasmic reticulum] → PAS_chr2-1_0049_sp [cytoplasm]

2253. PAS_chr2-1_0049_M9_Survaliancecplx formation of misfoled protein_Yos9p_Hrd1p_Hrd3p
   8 Ubiquitin_for_Transfer [cytoplasm] + PAS_chr2-1_0049_M9_misf_G5 [endoplasmic reticulum] → 8 Ubiquitin [cytoplasm] + PAS_chr2-1_0049_M9_misf_G6 [cytoplasm]

2254. PAS chr2-1 0049 M9 ERAD sec Dsk2p Rad23p Png1p Uba1p complex
   PAS_chr2-1_0049_M9_misf_G6 [cytoplasm] → 2 N-Acetyl-D-glucosamine 1-phosphate [cytoplasm] + 7 D-Mannose [endoplasmic reticulum] + PAS_chr2-1_0049_misfolding [cytoplasm]

2255. PAS_chr2-1_0049_M8_COPII_common_ERGLA_Sec12p_Sar1p_Sec23p_Sec24p_Erv29p COPII formation
   PAS_chr2-1_0049_M8_COP_coated [endoplasmic reticulum] → PAS_chr2-1_0049_M8_COP_coated [cytoplasm]

2256. PAS_chr2-1_0049_M8_COPII_common_ERGLA_Ypt1p_Uso1p_bug1p_Bet3p_Bet5p_Trs20p_Trs23p_Trs31p_Trs33p COPII fusion
   H2O [cytoplasm] + GTP [cytoplasm] + PAS_chr2-1_0049_M8_COP_coated [cytoplasm] → H+ [cytoplasm] + Phosphate [cytoplasm] + GDP [cytoplasm] + PAS_chr2-1_0049_M8 [Golgi]

2257. PAS chr2-1 0049 M8 GNG G4 mature LDSV Arf1p Sec3p Sec5p Sec6p Sec8p Sec10p Sec15p Exo70p Exo84p Sec4p Chc1p Clc1p
   H2O [cytoplasm] + GTP [cytoplasm] + PAS_chr2-1_0049_M8_GNG_G4_mature [Golgi] → H+ [cytoplasm] + Phosphate [cytoplasm] + GDP [cytoplasm] + PAS_chr2-1_0049_folding [cell envelope]

2258. CRNt_no_1_fwd_complex_formation
   PAS_chr2-1_0049_folding [cell envelope] → CRNt_no_1_fwd_complex [cytoplasm]

2259. CRNt_no_1_rvs_complex_formation
   PAS_chr2-1_0049_folding [cell envelope] → CRNt_no_1_rvs_complex [cytoplasm]

2260. PAS_chr2-1_0055_Post_translation_PSTA_sec_BIP_NEFS_complex
   18 H2O [cytoplasm] + 18 ATP [cytoplasm] + PAS_chr2-1_0055_translocate_3 [cytoplasm] → 18 H+ [cytoplasm] + 18 Phosphate [cytoplasm] + 18 ADP [cytoplasm] + PAS_chr2-1_0055 [endoplasmic reticulum]

2261. PAS_chr2-1_0055_Signal peptidase
   H2O [cytoplasm] + PAS_chr2-1_0055_translocate_3 [cytoplasm] → PAS_chr2-1_0055 [endoplasmic reticulum] + PAS_chr2-1_0055_sp [endoplasmic reticulum]

2262. PAS_chr2-1_0055_export sp to cytosol
   PAS_chr2-1_0055_sp [endoplasmic reticulum] → PAS_chr2-1_0055_sp [cytoplasm]

2263. PAS_chr2-1_0055_OG_M1_Survaliancecplx formation of misfoled protein_Yos9p_Hrd1p_Hrd3p
   8 Ubiquitin_for_Transfer [cytoplasm] + PAS_chr2-1_0055_OG_M1_misf_G5 [endoplasmic reticulum] → 8 Ubiquitin [cytoplasm] + PAS_chr2-1_0055_OG_M1_misf_G6 [cytoplasm]

2264. PAS chr2-1 0055 OG M1 ERAD sec Dsk2p Rad23p Png1p Uba1p complex
   PAS_chr2-1_0055_OG_M1_misf_G6 [cytoplasm] → D-Mannose [endoplasmic reticulum] + PAS_chr2-1_0055_misfolding [cytoplasm]

2265. PAS_chr2-1_0055_OG_M1_COPII_common_ERGLA_Sec12p_Sar1p_Sec23p_Sec24p_Erv29p COPII formation
   PAS_chr2-1_0055_OG_M1_COP_coated [endoplasmic reticulum] → PAS_chr2-1_0055_OG_M1_COP_coated [cytoplasm]

2266. PAS_chr2-1_0055_OG_M1_COPII_common_ERGLA_Ypt1p_Uso1p_bug1p_Bet3p_Bet5p_Trs20p_Trs23p_Trs31p_Trs33p COPII fusion
   H2O [cytoplasm] + GTP [cytoplasm] + PAS_chr2-1_0055_OG_M1_COP_coated [cytoplasm] → H+ [cytoplasm] + Phosphate [cytoplasm] + GDP [cytoplasm] + PAS_chr2-1_0055_OG_M1 [Golgi]

2267. PAS chr2-1 0055 OG M1 GOG G1 mature LDSV Arf1p Sec3p Sec5p Sec6p Sec8p Sec10p Sec15p Exo70p Exo84p Sec4p Chc1p Clc1p
   H2O [cytoplasm] + GTP [cytoplasm] + PAS_chr2-1_0055_OG_M1_GOG_G1_mature [Golgi] → H+ [cytoplasm] + Phosphate [cytoplasm] + GDP [cytoplasm] + PAS_chr2-1_0055_folding [cell envelope]

2268. UREA2t2_no_1_fwd_complex_formation
   PAS_chr2-1_0055_folding [cell envelope] → UREA2t2_no_1_fwd_complex [cytoplasm]

2269. UREA2t2_no_1_rvs_complex_formation
   PAS_chr2-1_0055_folding [cell envelope] → UREA2t2_no_1_rvs_complex [cytoplasm]

2270. UREAt_no_1_fwd_complex_formation
   PAS_chr2-1_0055_folding [cell envelope] → UREAt_no_1_fwd_complex [cytoplasm]

2271. PAS_chr2-1_0057_Post_translation_PSTA_sec_BIP_NEFS_complex
   38 H2O [cytoplasm] + 38 ATP [cytoplasm] + PAS_chr2-1_0057_translocate_3 [cytoplasm] → 38 H+ [cytoplasm] + 38 Phosphate [cytoplasm] + 38 ADP [cytoplasm] + PAS_chr2-1_0057 [endoplasmic reticulum]

2272. PAS_chr2-1_0057_Signal peptidase
   H2O [cytoplasm] + PAS_chr2-1_0057_translocate_3 [cytoplasm] → PAS_chr2-1_0057 [endoplasmic reticulum] + PAS_chr2-1_0057_sp [endoplasmic reticulum]

2273. PAS_chr2-1_0057_export sp to cytosol
   PAS_chr2-1_0057_sp [endoplasmic reticulum] → PAS_chr2-1_0057_sp [cytoplasm]

2274. PAS_chr2-1_0057_M9_Survaliancecplx formation of misfoled protein_Yos9p_Hrd1p_Hrd3p
   8 Ubiquitin_for_Transfer [cytoplasm] + PAS_chr2-1_0057_M9_misf_G5 [endoplasmic reticulum] → 8 Ubiquitin [cytoplasm] + PAS_chr2-1_0057_M9_misf_G6 [cytoplasm]

2275. PAS chr2-1 0057 M9 ERAD sec Dsk2p Rad23p Png1p Uba1p complex
   PAS_chr2-1_0057_M9_misf_G6 [cytoplasm] → 4 N-Acetyl-D-glucosamine 1-phosphate [cytoplasm] + 14 D-Mannose [endoplasmic reticulum] + PAS_chr2-1_0057_misfolding [cytoplasm]

2276. PAS_chr2-1_0057_M8_COPII_common_ERGLA_Sec12p_Sar1p_Sec23p_Sec24p_Erv29p COPII formation
   PAS_chr2-1_0057_M8_COP_coated [endoplasmic reticulum] → PAS_chr2-1_0057_M8_COP_coated [cytoplasm]

2277. PAS_chr2-1_0057_M8_COPII_common_ERGLA_Ypt1p_Uso1p_bug1p_Bet3p_Bet5p_Trs20p_Trs23p_Trs31p_Trs33p COPII fusion
   H2O [cytoplasm] + GTP [cytoplasm] + PAS_chr2-1_0057_M8_COP_coated [cytoplasm] → H+ [cytoplasm] + Phosphate [cytoplasm] + GDP [cytoplasm] + PAS_chr2-1_0057_M8 [Golgi]

2278. PAS chr2-1 0057 M8 GNG G4 mature LDSV Arf1p Sec3p Sec5p Sec6p Sec8p Sec10p Sec15p Exo70p Exo84p Sec4p Chc1p Clc1p
   H2O [cytoplasm] + GTP [cytoplasm] + PAS_chr2-1_0057_M8_GNG_G4_mature [Golgi] → H+ [cytoplasm] + Phosphate [cytoplasm] + GDP [cytoplasm] + PAS_chr2-1_0057_folding [cell envelope]

2279. NTP1_no_14_fwd_complex_formation
   PAS_chr2-1_0057_folding [cell envelope] → NTP1_no_14_fwd_complex [cytoplasm]

2280. PAS_chr2-1_0065_Post_translation_PSTA_sec_BIP_NEFS_complex
   30 H2O [cytoplasm] + 30 ATP [cytoplasm] + PAS_chr2-1_0065_translocate_3 [cytoplasm] → 30 H+ [cytoplasm] + 30 Phosphate [cytoplasm] + 30 ADP [cytoplasm] + PAS_chr2-1_0065 [endoplasmic reticulum]

2281. PAS_chr2-1_0065_Signal peptidase
   H2O [cytoplasm] + PAS_chr2-1_0065_translocate_3 [cytoplasm] → PAS_chr2-1_0065 [endoplasmic reticulum] + PAS_chr2-1_0065_sp [endoplasmic reticulum]

2282. PAS_chr2-1_0065_export sp to cytosol
   PAS_chr2-1_0065_sp [endoplasmic reticulum] → PAS_chr2-1_0065_sp [cytoplasm]

2283. PAS_chr2-1_0065_M9_Survaliancecplx formation of misfoled protein_Yos9p_Hrd1p_Hrd3p
   8 Ubiquitin_for_Transfer [cytoplasm] + PAS_chr2-1_0065_M9_misf_G5 [endoplasmic reticulum] → 8 Ubiquitin [cytoplasm] + PAS_chr2-1_0065_M9_misf_G6 [cytoplasm]

2284. PAS chr2-1 0065 M9 ERAD sec Dsk2p Rad23p Png1p Uba1p complex
   PAS_chr2-1_0065_M9_misf_G6 [cytoplasm] → 2 N-Acetyl-D-glucosamine 1-phosphate [cytoplasm] + 7 D-Mannose [endoplasmic reticulum] + PAS_chr2-1_0065_misfolding [cytoplasm]

2285. PAS_chr2-1_0065_M8_COPII_common_ERGLA_Sec12p_Sar1p_Sec23p_Sec24p_Erv29p COPII formation
   PAS_chr2-1_0065_M8_COP_coated [endoplasmic reticulum] → PAS_chr2-1_0065_M8_COP_coated [cytoplasm]

2286. PAS_chr2-1_0065_M8_COPII_common_ERGLA_Ypt1p_Uso1p_bug1p_Bet3p_Bet5p_Trs20p_Trs23p_Trs31p_Trs33p COPII fusion
   H2O [cytoplasm] + GTP [cytoplasm] + PAS_chr2-1_0065_M8_COP_coated [cytoplasm] → H+ [cytoplasm] + Phosphate [cytoplasm] + GDP [cytoplasm] + PAS_chr2-1_0065_M8 [Golgi]

2287. PAS chr2-1 0065 M8 GNG G4 mature LDSV Arf1p Sec3p Sec5p Sec6p Sec8p Sec10p Sec15p Exo70p Exo84p Sec4p Chc1p Clc1p
   H2O [cytoplasm] + GTP [cytoplasm] + PAS_chr2-1_0065_M8_GNG_G4_mature [Golgi] → H+ [cytoplasm] + Phosphate [cytoplasm] + GDP [cytoplasm] + PAS_chr2-1_0065_folding [cell envelope]

2288. CHTNS_no_3_fwd_complex_formation
   PAS_chr2-1_0065_folding [cell envelope] → CHTNS_no_3_fwd_complex [cytoplasm]

2289. PAS_chr2-1_0072_Post_translation_PSTA_sec_BIP_NEFS_complex
   12 H2O [cytoplasm] + 12 ATP [cytoplasm] + PAS_chr2-1_0072_translocate_3 [cytoplasm] → 12 H+ [cytoplasm] + 12 Phosphate [cytoplasm] + 12 ADP [cytoplasm] + PAS_chr2-1_0072 [endoplasmic reticulum]

2290. PAS_chr2-1_0072_Signal peptidase
   H2O [cytoplasm] + PAS_chr2-1_0072_translocate_3 [cytoplasm] → PAS_chr2-1_0072 [endoplasmic reticulum] + PAS_chr2-1_0072_sp [endoplasmic reticulum]

2291. PAS_chr2-1_0072_export sp to cytosol
   PAS_chr2-1_0072_sp [endoplasmic reticulum] → PAS_chr2-1_0072_sp [cytoplasm]

2292. PAS_chr2-1_0072_ERADM_sec_Sbh1p_Sss1p_Ssh1p_Cdc48p_Ubx2p_Ufd1p_Npl4p_complex
   8 Ubiquitin_for_Transfer [cytoplasm] + PAS_chr2-1_0072_misf_G5 [endoplasmic reticulum] → 8 Ubiquitin [cytoplasm] + PAS_chr2-1_0072_misf_G6 [cytoplasm]

2293. PAS_chr2-1_0072_COPII_common_ERGLA_Sec12p_Sar1p_Sec23p_Sec24p_Erv29p COPII formation
   PAS_chr2-1_0072_COP_coated [endoplasmic reticulum] → PAS_chr2-1_0072_COP_coated [cytoplasm]

2294. PAS_chr2-1_0072_COPII_common_ERGLA_Ypt1p_Uso1p_bug1p_Bet3p_Bet5p_Trs20p_Trs23p_Trs31p_Trs33p COPII fusion
   H2O [cytoplasm] + GTP [cytoplasm] + PAS_chr2-1_0072_COP_coated [cytoplasm] → H+ [cytoplasm] + Phosphate [cytoplasm] + GDP [cytoplasm] + PAS_chr2-1_0072 [Golgi]

2295. PAS chr2-1 0072 mature GLER COPI formation Arf1p Gea2p Rer1p Erd2p Cop1p Sec26p Sec27p Sec21p Ret2p Sec28p Ret3p
   2 H2O [cytoplasm] + 2 GTP [cytoplasm] + PAS_chr2-1_0072_mature [Golgi] → 2 H+ [cytoplasm] + 2 Phosphate [cytoplasm] + 2 GDP [cytoplasm] + PAS_chr2-1_0072_mature_COPI_G1 [cytoplasm]

2296. PAS chr2-1 0072 mature GLER COPI uncoating and fission Rer1p Ret2p Cop1p Sec27p Sec21p Bet1p
   PAS_chr2-1_0072_mature_COPI_G1 [cytoplasm] → PAS_chr2-1_0072_mature [endoplasmic reticulum]

2297. PAS_chr2-1_0072_mature_GLER3_final demand
   PAS_chr2-1_0072_mature [endoplasmic reticulum] → PAS_chr2-1_0072_folding [endoplasmic reticulum membrane]

2298. DESAT182_no_1_fwd_complex_formation
   PAS_chr2-1_0072_folding [endoplasmic reticulum membrane] → DESAT182_no_1_fwd_complex [cytoplasm]

2299. HXDCEALR_no_1_fwd_complex_formation
   PAS_chr2-1_0072_folding [endoplasmic reticulum membrane] → HXDCEALR_no_1_fwd_complex [cytoplasm]

2300. HXDCEALR_no_1_rvs_complex_formation
   PAS_chr2-1_0072_folding [endoplasmic reticulum membrane] → HXDCEALR_no_1_rvs_complex [cytoplasm]

2301. DESAT18_2_no_1_fwd_complex_formation
   PAS_chr2-1_0072_folding [endoplasmic reticulum membrane] → DESAT18_2_no_1_fwd_complex [cytoplasm]

2302. DESAT16_no_1_fwd_complex_formation
   PAS_chr2-1_0072_folding [endoplasmic reticulum membrane] → DESAT16_no_1_fwd_complex [cytoplasm]

2303. DESAT18_no_1_fwd_complex_formation
   PAS_chr2-1_0072_folding [endoplasmic reticulum membrane] → DESAT18_no_1_fwd_complex [cytoplasm]

2304. FCYTDESAT18_no_2_fwd_complex_formation
   PAS_chr2-1_0072_folding [endoplasmic reticulum membrane] → FCYTDESAT18_no_2_fwd_complex [cytoplasm]

2305. Importing PAS_chr2-1_0089 into m
   PAS_chr2-1_0089_peptide [cytoplasm] → PAS_chr2-1_0089_peptide [mitochondrion]

2306. export PAS_chr2-1_0089 subunit from m
   PAS_chr2-1_0089_subunit [mitochondrion] → PAS_chr2-1_0089_subunit [cytoplasm]

2307. export PAS_chr2-1_0089 subunit from m
   PAS_chr2-1_0089_subunit [mitochondrion] → PAS_chr2-1_0089_subunit [cytoplasm]

2308. Importing PAS_chr2-1_0090 into m
   PAS_chr2-1_0090_peptide [cytoplasm] → PAS_chr2-1_0090_peptide [mitochondrion]

2309. export PAS_chr2-1_0090 subunit from m
   PAS_chr2-1_0090_subunit [mitochondrion] → PAS_chr2-1_0090_subunit [cytoplasm]

2310. export PAS_chr2-1_0090 subunit from m
   PAS_chr2-1_0090_subunit [mitochondrion] → PAS_chr2-1_0090_subunit [cytoplasm]

2311. Importing PAS_chr2-1_0100 into n
   PAS_chr2-1_0100_peptide [cytoplasm] → PAS_chr2-1_0100_peptide [nucleus]

2312. export PAS_chr2-1_0100 subunit from n
   PAS_chr2-1_0100_subunit [nucleus] → PAS_chr2-1_0100_subunit [cytoplasm]

2313. export PAS_chr2-1_0100 subunit from n
   PAS_chr2-1_0100_subunit [nucleus] → PAS_chr2-1_0100_subunit [cytoplasm]

2314. PAS_chr2-1_0103 Signal peptidase
   H2O [cytoplasm] + PAS_chr2-1_0103_translocate_3 [cytoplasm] → PAS_chr2-1_0103 [endoplasmic reticulum] + PAS_chr2-1_0103_sp [endoplasmic reticulum]

2315. PAS_chr2-1_0103_export sp to cytosol
   PAS_chr2-1_0103_sp [endoplasmic reticulum] → PAS_chr2-1_0103_sp [cytoplasm]

2316. PAS_chr2-1_0103_DSB_M9_Survaliancecplx formation of misfoled protein_Yos9p_Hrd1p_Hrd3p
   8 Ubiquitin_for_Transfer [cytoplasm] + PAS_chr2-1_0103_DSB_M9_misf_G5 [endoplasmic reticulum] → 8 Ubiquitin [cytoplasm] + PAS_chr2-1_0103_DSB_M9_misf_G6 [cytoplasm]

2317. PAS chr2-1 0103 DSB M9 ERAD sec Dsk2p Rad23p Png1p Uba1p complex
   PAS_chr2-1_0103_DSB_M9_misf_G6 [cytoplasm] → 2 N-Acetyl-D-glucosamine 1-phosphate [cytoplasm] + 7 D-Mannose [endoplasmic reticulum] + PAS_chr2-1_0103_misfolding [cytoplasm]

2318. PAS_chr2-1_0103_DSB_M8_COPII_common_ERGLA_Sec12p_Sar1p_Sec23p_Sec24p_Erv29p COPII formation
   PAS_chr2-1_0103_DSB_M8_COP_coated [endoplasmic reticulum] → PAS_chr2-1_0103_DSB_M8_COP_coated [cytoplasm]

2319. PAS_chr2-1_0103_DSB_M8_COPII_common_ERGLA_Ypt1p_Uso1p_Bet3p_Bet5p_Trs20p_Trs23p_Trs31p_Trs33p COPII fusion
   H2O [cytoplasm] + GTP [cytoplasm] + PAS_chr2-1_0103_DSB_M8_COP_coated [cytoplasm] → H+ [cytoplasm] + Phosphate [cytoplasm] + GDP [cytoplasm] + PAS_chr2-1_0103_DSB_M8 [Golgi]

2320. PAS chr2-1 0103 DSB M8 GNG G4 mature HDSVI Arf1p Pep12p Swa2p Chc1p Clc1p Apl4p Apl2p Apm1p Aps1p
   H2O [cytoplasm] + GTP [cytoplasm] + PAS_chr2-1_0103_DSB_M8_GNG_G4_mature [Golgi] → H+ [cytoplasm] + Phosphate [cytoplasm] + GDP [cytoplasm] + PAS_chr2-1_0103_DSB_M8_GNG_G4_mature [cell envelope]

2321. PAS chr2-1 0103 DSB M8 GNG G4 mature HDSVII Vps1p Chc1p Clc1p
   H2O [cytoplasm] + GTP [cytoplasm] + PAS_chr2-1_0103_DSB_M8_GNG_G4_mature [cell envelope] → H+ [cytoplasm] + Phosphate [cytoplasm] + GDP [cytoplasm] + PAS_chr2-1_0103_folding [extracellular]

2322. ACP1e_no_1_fwd_complex_formation
   PAS_chr2-1_0103_folding [extracellular] → ACP1e_no_1_fwd_complex [cytoplasm]

2323. THMDPe_no_1_fwd_complex_formation
   PAS_chr2-1_0103_folding [extracellular] → THMDPe_no_1_fwd_complex [cytoplasm]

2324. THMPe_no_1_fwd_complex_formation
   PAS_chr2-1_0103_folding [extracellular] → THMPe_no_1_fwd_complex [cytoplasm]

2325. Importing PAS_chr2-1_0111 into m
   PAS_chr2-1_0111_peptide [cytoplasm] → PAS_chr2-1_0111_peptide [mitochondrion]

2326. export PAS_chr2-1_0111 subunit from m
   PAS_chr2-1_0111_subunit [mitochondrion] → PAS_chr2-1_0111_subunit [cytoplasm]

2327. export PAS_chr2-1_0111 subunit from m
   PAS_chr2-1_0111_subunit [mitochondrion] → PAS_chr2-1_0111_subunit [cytoplasm]

2328. Importing PAS_chr2-1_0120 into m
   PAS_chr2-1_0120_peptide [cytoplasm] → PAS_chr2-1_0120_peptide [mitochondrion]

2329. export PAS_chr2-1_0120 subunit from m
   PAS_chr2-1_0120_subunit [mitochondrion] → PAS_chr2-1_0120_subunit [cytoplasm]

2330. export PAS_chr2-1_0120 subunit from m
   PAS_chr2-1_0120_subunit [mitochondrion] → PAS_chr2-1_0120_subunit [cytoplasm]

2331. Importing PAS_chr2-1_0123 into m
   PAS_chr2-1_0123_peptide [cytoplasm] → PAS_chr2-1_0123_peptide [mitochondrion]

2332. export PAS_chr2-1_0123 subunit from m
   PAS_chr2-1_0123_subunit [mitochondrion] → PAS_chr2-1_0123_subunit [cytoplasm]

2333. export PAS_chr2-1_0123 subunit from m
   PAS_chr2-1_0123_subunit [mitochondrion] → PAS_chr2-1_0123_subunit [cytoplasm]

2334. Importing PAS_chr2-1_0125 into n
   PAS_chr2-1_0125_peptide [cytoplasm] → PAS_chr2-1_0125_peptide [nucleus]

2335. export PAS_chr2-1_0125 subunit from n
   PAS_chr2-1_0125_subunit [nucleus] → PAS_chr2-1_0125_subunit [cytoplasm]

2336. export PAS_chr2-1_0125 subunit from n
   PAS_chr2-1_0125_subunit [nucleus] → PAS_chr2-1_0125_subunit [cytoplasm]

2337. PAS_chr2-1_0129_Post_translation_PSTA_sec_BIP_NEFS_complex
   15 H2O [cytoplasm] + 15 ATP [cytoplasm] + PAS_chr2-1_0129_translocate_3 [cytoplasm] → 15 H+ [cytoplasm] + 15 Phosphate [cytoplasm] + 15 ADP [cytoplasm] + PAS_chr2-1_0129 [endoplasmic reticulum]

2338. PAS_chr2-1_0129_Signal peptidase
   H2O [cytoplasm] + PAS_chr2-1_0129_translocate_3 [cytoplasm] → PAS_chr2-1_0129 [endoplasmic reticulum] + PAS_chr2-1_0129_sp [endoplasmic reticulum]

2339. PAS_chr2-1_0129_export sp to cytosol
   PAS_chr2-1_0129_sp [endoplasmic reticulum] → PAS_chr2-1_0129_sp [cytoplasm]

2340. PAS_chr2-1_0129_OG_M1_Survaliancecplx formation of misfoled protein_Yos9p_Hrd1p_Hrd3p
   8 Ubiquitin_for_Transfer [cytoplasm] + PAS_chr2-1_0129_OG_M1_misf_G5 [endoplasmic reticulum] → 8 Ubiquitin [cytoplasm] + PAS_chr2-1_0129_OG_M1_misf_G6 [cytoplasm]

2341. PAS chr2-1 0129 OG M1 ERAD sec Dsk2p Rad23p Png1p Uba1p complex
   PAS_chr2-1_0129_OG_M1_misf_G6 [cytoplasm] → D-Mannose [endoplasmic reticulum] + PAS_chr2-1_0129_misfolding [cytoplasm]

2342. PAS_chr2-1_0129_OG_M1_COPII_common_ERGLA_Sec12p_Sar1p_Sec23p_Sec24p_Erv29p COPII formation
   PAS_chr2-1_0129_OG_M1_COP_coated [endoplasmic reticulum] → PAS_chr2-1_0129_OG_M1_COP_coated [cytoplasm]

2343. PAS_chr2-1_0129_OG_M1_COPII_common_ERGLA_Ypt1p_Uso1p_bug1p_Bet3p_Bet5p_Trs20p_Trs23p_Trs31p_Trs33p COPII fusion
   H2O [cytoplasm] + GTP [cytoplasm] + PAS_chr2-1_0129_OG_M1_COP_coated [cytoplasm] → H+ [cytoplasm] + Phosphate [cytoplasm] + GDP [cytoplasm] + PAS_chr2-1_0129_OG_M1 [Golgi]

2344. PAS chr2-1 0129 OG M1 GOG G1 mature LDSV Arf1p Sec3p Sec5p Sec6p Sec8p Sec10p Sec15p Exo70p Exo84p Sec4p Chc1p Clc1p
   H2O [cytoplasm] + GTP [cytoplasm] + PAS_chr2-1_0129_OG_M1_GOG_G1_mature [Golgi] → H+ [cytoplasm] + Phosphate [cytoplasm] + GDP [cytoplasm] + PAS_chr2-1_0129_folding [cell envelope]

2345. ABUTt2r_no_1_fwd_complex_formation
   PAS_chr2-1_0129_folding [cell envelope] → ABUTt2r_no_1_fwd_complex [cytoplasm]

2346. ABUTt2r_no_1_rvs_complex_formation
   PAS_chr2-1_0129_folding [cell envelope] → ABUTt2r_no_1_rvs_complex [cytoplasm]

2347. ALAt2r_no_3_fwd_complex_formation
   PAS_chr2-1_0129_folding [cell envelope] → ALAt2r_no_3_fwd_complex [cytoplasm]

2348. ALAt2r_no_3_rvs_complex_formation
   PAS_chr2-1_0129_folding [cell envelope] → ALAt2r_no_3_rvs_complex [cytoplasm]

2349. GLYt2r_no_3_fwd_complex_formation
   PAS_chr2-1_0129_folding [cell envelope] → GLYt2r_no_3_fwd_complex [cytoplasm]

2350. GLYt2r_no_3_rvs_complex_formation
   PAS_chr2-1_0129_folding [cell envelope] → GLYt2r_no_3_rvs_complex [cytoplasm]

2351. PROt2r_no_1_fwd_complex_formation
   PAS_chr2-1_0129_folding [cell envelope] → PROt2r_no_1_fwd_complex [cytoplasm]

2352. PROt2r_no_1_rvs_complex_formation
   PAS_chr2-1_0129_folding [cell envelope] → PROt2r_no_1_rvs_complex [cytoplasm]

2353. PAS_chr2-1_0140_Post_translation_PSTA_sec_BIP_NEFS_complex
   17 H2O [cytoplasm] + 17 ATP [cytoplasm] + PAS_chr2-1_0140_translocate_3 [cytoplasm] → 17 H+ [cytoplasm] + 17 Phosphate [cytoplasm] + 17 ADP [cytoplasm] + PAS_chr2-1_0140 [endoplasmic reticulum]

Subsystem: Transport